One subsystem of Lactobacillus rhamnosus strain Lrh6 (Tjmoutinho/Lactobacillus), a genome-scale metabolic model of Lacticaseibacillus rhamnosus: 10 reactions and 6 genes.
The model file names no subsystems; reactions are grouped by the subsystem or pathway that their identifiers have in BiGG, VMH, KEGG or MetaCyc, so a group may be only a fragment of its pathway.

1. CoA:apo-[acyl-carrier-protein] pantetheinephosphotransferase, EC 2.7.8.-, 2.7.8.7
   CoA + apo-ACP ⇌ Adenosine 3-5-bisphosphate + ACP  (cytosol)
   Genes: 47715_._153_._peg_._1891

2. ATP:pantothenate 4'-phosphotransferase, EC 2.7.1.33
   ATP + PAN ⇌ ADP + H+ + 4-phosphopantothenate  (cytosol)
   Genes: 47715_._153_._peg_._2531 or 47715_._153_._peg_._2531

3. (R)-4'-Phosphopantothenate:L-cysteine ligase, EC 6.3.2.5
   CTP + L-Cysteine + 4-phosphopantothenate → PPi + CMP + 2 H+ + (R)-4'-Phosphopantothenoyl-L-cysteine  (cytosol)
   Genes: 47715_._153_._peg_._716

4. ATP:pantothenate 4'-phosphotransferase, EC 2.7.1.33
   ATP + N-Pantothenoylcysteine ⇌ ADP + H+ + (R)-4'-Phosphopantothenoyl-L-cysteine  (cytosol)
   Genes: 47715_._153_._peg_._2531

5. N-[(R)-4'-Phosphopantothenoyl]-L-cysteine carboxy-lyase, EC 4.1.1.36
   H+ + (R)-4'-Phosphopantothenoyl-L-cysteine → CO2 + Phosphopantetheine  (cytosol)
   Genes: 47715_._153_._peg_._716 and 47715_._153_._peg_._716

6. ATP:pantetheine-4'-phosphate adenylyltransferase, EC 2.7.7.3
   ATP + Phosphopantetheine ⇌ PPi + Dephospho-CoA  (cytosol)
   Genes: 47715_._153_._peg_._2119

7. ATP:dephospho-CoA 3'-phosphotransferase, EC 2.7.1.24
   ATP + Dephospho-CoA → ADP + CoA + H+  (cytosol)
   Genes: 47715_._153_._peg_._2176

8. ATP:pantothenate 4'-phosphotransferase, EC 2.7.1.33, 2.7.1.34
   ATP + Pantetheine ⇌ ADP + H+ + Phosphopantetheine  (cytosol)
   Genes: 47715_._153_._peg_._2531

9. (R)-4'-Phosphopantothenate:L-cysteine ligase, EC 6.3.2.5, 6.3.2.51
   ATP + L-Cysteine + 4-phosphopantothenate → PPi + AMP + 2 H+ + (R)-4'-Phosphopantothenoyl-L-cysteine  (cytosol)
   Genes: 47715_._153_._peg_._716

10. 5,10-Methylenetetrahydrofolate:3-methyl-2-oxobutanoate hydroxymethyltransferase, EC 2.1.2.11
   H2O + 3-Methyl-2-oxobutanoate + 5-10-Methylenetetrahydrofolate ⇌ Tetrahydrofolate + 2-Dehydropantoate  (cytosol)
   Genes: 47715_._153_._peg_._2673

Genes: 47715_._153_._peg_._716, 47715_._153_._peg_._2176, 47715_._153_._peg_._2119, 47715_._153_._peg_._1891, 47715_._153_._peg_._2531, 47715_._153_._peg_._2673

Subsystem: Pantothenate and CoA biosynthesis